Valine, leucine and isoleucine biosynthesis - Zymomonas mobilis subsp. mobilis NCIMB 11163
KEGG pathway zmn00290
Organism: Zymomonas mobilis subsp. mobilis NCIMB 11163 (Prokaryotes > Bacteria > Alphaproteobacteria > Zymomonas)
Derived from the reference map by orthology, which does not show that the pathway is active here.
Class: Metabolism > Amino acid metabolism

Valine/isoleucine biosynthesis, pyruvate => valine / 2-oxobutanoate => isoleucine (module M00019, complete in this genome)
Step 1: Pyruvate => (S)-2-Acetolactate. (S)-2-Acetolactate + CO2 <=> 2 Pyruvate (R00226, EC 2.2.1.6). Catalysed by acetolactate synthase I/II/III large subunit: Za10_0187, Za10_0580; acetolactate synthase I/III small subunit: Za10_0186.
Step 2: (S)-2-Acetolactate <=> 3-Hydroxy-3-methyl-2-oxobutanoic acid (R05071, EC 1.1.1.86). Catalysed by ketol-acid reductoisomerase: Za10_0185.
Step 3: 3-Hydroxy-3-methyl-2-oxobutanoic acid <=> (R)-2,3-Dihydroxy-3-methylbutanoate. (R)-2,3-Dihydroxy-3-methylbutanoate + NADP+ <=> 3-Hydroxy-3-methyl-2-oxobutanoic acid + NADPH + H+ (R04440, EC 1.1.1.86). Catalysed by ketol-acid reductoisomerase: Za10_0185.
Alternative to steps 2-3: (S)-2-Acetolactate => (R)-2,3-Dihydroxy-3-methylbutanoate. (R)-2,3-Dihydroxy-3-methylbutanoate + NADP+ <=> (S)-2-Acetolactate + NADPH + H+ (R04439, EC 1.1.1.86). Catalysed by ketol-acid reductoisomerase: Za10_0185.
Step 4: (R)-2,3-Dihydroxy-3-methylbutanoate => 3-Methyl-2-oxobutanoic acid. (R)-2,3-Dihydroxy-3-methylbutanoate <=> 3-Methyl-2-oxobutanoic acid + H2O (R04441, EC 4.2.1.9). Catalysed by dihydroxy-acid dehydratase: Za10_1440.
Step 5: 3-Methyl-2-oxobutanoic acid => L-Valine. L-Valine + 2-Oxoglutarate <=> 3-Methyl-2-oxobutanoic acid + L-Glutamate (R01214, EC 2.6.1.42). Catalysed by branched-chain amino acid aminotransferase: Za10_0386, Za10_1084.
Step 6: New starting compound: 2-Oxobutanoate => (S)-2-Aceto-2-hydroxybutanoate. Pyruvate + 2-Oxobutanoate <=> (S)-2-Aceto-2-hydroxybutanoate + CO2 (R08648, EC 2.2.1.6). Catalysed by acetolactate synthase I/II/III large subunit: Za10_0187, Za10_0580; acetolactate synthase I/III small subunit: Za10_0186.
Step 7: (S)-2-Aceto-2-hydroxybutanoate <=> (R)-3-Hydroxy-3-methyl-2-oxopentanoate (R05069, EC 1.1.1.86). Catalysed by ketol-acid reductoisomerase: Za10_0185.
Step 8: (R)-3-Hydroxy-3-methyl-2-oxopentanoate <=> (R)-2,3-Dihydroxy-3-methylpentanoate. (R)-2,3-Dihydroxy-3-methylpentanoate + NADP+ <=> (R)-3-Hydroxy-3-methyl-2-oxopentanoate + NADPH + H+ (R05068, EC 1.1.1.86). Catalysed by ketol-acid reductoisomerase: Za10_0185.
Step 9: (R)-2,3-Dihydroxy-3-methylpentanoate => (S)-3-Methyl-2-oxopentanoic acid. (R)-2,3-Dihydroxy-3-methylpentanoate <=> (S)-3-Methyl-2-oxopentanoic acid + H2O (R05070, EC 4.2.1.9). Catalysed by dihydroxy-acid dehydratase: Za10_1440.
Step 10: (S)-3-Methyl-2-oxopentanoic acid => L-Isoleucine. L-Isoleucine + 2-Oxoglutarate <=> (S)-3-Methyl-2-oxopentanoic acid + L-Glutamate (R02199, EC 2.6.1.42). Catalysed by branched-chain amino acid aminotransferase: Za10_0386, Za10_1084.

Leucine biosynthesis, 2-oxoisovalerate => 2-oxoisocaproate (module M00432, complete in this genome)
Step 1: 3-Methyl-2-oxobutanoic acid + Acetyl-CoA => alpha-Isopropylmalate. alpha-Isopropylmalate + CoA <=> Acetyl-CoA + 3-Methyl-2-oxobutanoic acid + H2O (R01213, EC 2.3.3.13). Catalysed by 2-isopropylmalate synthase: Za10_0395.
Step 2: alpha-Isopropylmalate <=> (2R,3S)-3-Isopropylmalate. alpha-Isopropylmalate <=> 2-Isopropylmaleate + H2O (R03968, EC 4.2.1.33). Catalysed by 3-isopropylmalate/(R)-2-methylmalate dehydratase large subunit: Za10_1094; 3-isopropylmalate/(R)-2-methylmalate dehydratase small subunit: Za10_1093. Then: (2R,3S)-3-Isopropylmalate <=> 2-Isopropylmaleate + H2O (R04001, EC 4.2.1.33). Catalysed by 3-isopropylmalate/(R)-2-methylmalate dehydratase large subunit: Za10_1094; 3-isopropylmalate/(R)-2-methylmalate dehydratase small subunit: Za10_1093.
Step 3: (2R,3S)-3-Isopropylmalate => 4-Methyl-2-oxopentanoate. (2R,3S)-3-Isopropylmalate + NAD+ <=> (2S)-2-Isopropyl-3-oxosuccinate + NADH + H+ (R04426, EC 1.1.1.85). Catalysed by 3-isopropylmalate dehydrogenase: Za10_0589. Then: 4-Methyl-2-oxopentanoate + CO2 <=> (2S)-2-Isopropyl-3-oxosuccinate (R01652). Non-enzymatic.

Isoleucine biosynthesis, pyruvate => 2-oxobutanoate (module M00535, partly present)
Step 1: Pyruvate => (R)-2-Methylmalate. Reaction R07399. No gene is listed for this step.
Step 2: (R)-2-Methylmalate => 2-Methylmaleate. (R)-2-Methylmalate <=> 2-Methylmaleate + H2O (R03896, EC 4.2.1.35). Catalysed by 3-isopropylmalate/(R)-2-methylmalate dehydratase large subunit: Za10_1094; 3-isopropylmalate/(R)-2-methylmalate dehydratase small subunit: Za10_1093.
Step 3: 2-Methylmaleate => D-erythro-3-Methylmalate. 2-Methylmaleate + H2O <=> D-erythro-3-Methylmalate (R03898, EC 4.2.1.35). Catalysed by 3-isopropylmalate/(R)-2-methylmalate dehydratase large subunit: Za10_1094; 3-isopropylmalate/(R)-2-methylmalate dehydratase small subunit: Za10_1093.
Step 4: D-erythro-3-Methylmalate => 2-Oxobutanoate. 2-Oxobutanoate + CO2 + NADH + H+ <=> D-erythro-3-Methylmalate + NAD+ (R00994, EC 1.1.1.85). Catalysed by 3-isopropylmalate dehydrogenase: Za10_0589.

Further reactions
L-Threonine => 2-Oxobutanoate. L-Threonine <=> 2-Oxobutanoate + Ammonia (R00996, EC 4.3.1.19). Catalysed by threonine dehydratase: Za10_0066.
L-Leucine <=> 4-Methyl-2-oxopentanoate. L-Leucine + 2-Oxoglutarate <=> 4-Methyl-2-oxopentanoate + L-Glutamate (R01090, EC 2.6.1.42). Catalysed by branched-chain amino acid aminotransferase: Za10_0386, Za10_1084.

Modules complete in this genome
Valine/isoleucine biosynthesis, pyruvate => valine / 2-oxobutanoate => isoleucine (M00019)
Isoleucine biosynthesis, threonine => 2-oxobutanoate => isoleucine (M00570)
Leucine biosynthesis, 2-oxoisovalerate => 2-oxoisocaproate (M00432)
